The Consensus Genome-Scale Metabolic Model of Yeast (hongzhonglu/digital_cell_course): Sphingoglycolipid metabolism (part 2 of 2)
Organism: Saccharomyces cerevisiae S288C
170 reactions and 6 genes.

86. IPC synthase (PI (1-16:0, 2-16:1) ceramide-2 (C26)), EC 2.-.-.-
   ceramide-2 (C26) [Golgi] + 1-phosphatidyl-1D-myo-inositol (1-16:0, 2-16:1) [Golgi membrane] → inositol-P-ceramide B (C26) [Golgi] + diglyceride (1-16:0, 2-16:1) [Golgi membrane]
   Genes: KEI1 and AUR1
   Evidence: PMID 18296751, 9092515

87. MIPC synthase, EC 2.-.-.-, 2.4.-.-
   GDP-alpha-D-mannose + inositol-P-ceramide B (C26) → GDP + H+ + mannosylinositol phosphorylceramide B (C26)  (Golgi)
   Genes: (CSG2 and CSH1) or (CSG2 and SUR1)
   Evidence: PMID 12954640, 18296751
   Note: model.S(604,602) curated (PR #222)

88. inositolphosphotransferase (PI (1-16:0, 2-16:1) MIPC-B (C26)), EC 2.-.-.-
   mannosylinositol phosphorylceramide B (C26) [Golgi] + 1-phosphatidyl-1D-myo-inositol (1-16:0, 2-16:1) [Golgi membrane] → inositol phosphomannosylinositol phosphoceramide B (C26) [Golgi] + diglyceride (1-16:0, 2-16:1) [Golgi membrane]
   Genes: IPT1
   Evidence: PMID 18296751, 9368028

89. inositolphosphotransferase (PI (1-16:1, 2-16:1) MIPC-B (C26)), EC 2.-.-.-
   mannosylinositol phosphorylceramide B (C26) [Golgi] + 1-phosphatidyl-1D-myo-inositol (1-16:1, 2-16:1) [Golgi membrane] → inositol phosphomannosylinositol phosphoceramide B (C26) [Golgi] + diglyceride (1-16:1, 2-16:1) [Golgi membrane]
   Genes: IPT1
   Evidence: PMID 18296751, 9368028

90. inositolphosphotransferase (PI (1-18:0, 2-16:1) MIPC-B (C26)), EC 2.-.-.-
   mannosylinositol phosphorylceramide B (C26) [Golgi] + 1-phosphatidyl-1D-myo-inositol (1-18:0, 2-16:1) [Golgi membrane] → inositol phosphomannosylinositol phosphoceramide B (C26) [Golgi] + diglyceride (1-18:0, 2-16:1) [Golgi membrane]
   Genes: IPT1
   Evidence: PMID 18296751, 9368028

91. inositolphosphotransferase (PI (1-18:1, 2-16:1) MIPC-B (C26)), EC 2.-.-.-
   mannosylinositol phosphorylceramide B (C26) [Golgi] + 1-phosphatidyl-1D-myo-inositol (1-18:1, 2-16:1) [Golgi membrane] → inositol phosphomannosylinositol phosphoceramide B (C26) [Golgi] + diglyceride (1-18:1, 2-16:1) [Golgi membrane]
   Genes: IPT1
   Evidence: PMID 18296751, 9368028

92. inositolphosphotransferase (PI (1-16:0, 2-18:1) MIPC-B (C26)), EC 2.-.-.-
   mannosylinositol phosphorylceramide B (C26) [Golgi] + 1-phosphatidyl-1D-myo-inositol (1-16:0, 2-18:1) [Golgi membrane] → inositol phosphomannosylinositol phosphoceramide B (C26) [Golgi] + diglyceride (1-16:0, 2-18:1) [Golgi membrane]
   Genes: IPT1
   Evidence: PMID 18296751, 9368028

93. inositolphosphotransferase (PI (1-16:1, 2-18:1) MIPC-B (C26)), EC 2.-.-.-
   mannosylinositol phosphorylceramide B (C26) [Golgi] + 1-phosphatidyl-1D-myo-inositol (1-16:1, 2-18:1) [Golgi membrane] → inositol phosphomannosylinositol phosphoceramide B (C26) [Golgi] + diglyceride (1-16:1, 2-18:1) [Golgi membrane]
   Genes: IPT1
   Evidence: PMID 18296751, 9368028

94. inositolphosphotransferase (PI (1-18:0, 2-18:1) MIPC-B (C26)), EC 2.-.-.-
   mannosylinositol phosphorylceramide B (C26) [Golgi] + 1-phosphatidyl-1D-myo-inositol (1-18:0, 2-18:1) [Golgi membrane] → inositol phosphomannosylinositol phosphoceramide B (C26) [Golgi] + diglyceride (1-18:0, 2-18:1) [Golgi membrane]
   Genes: IPT1
   Evidence: PMID 18296751, 9368028

95. inositolphosphotransferase (PI (1-18:1, 2-18:1) MIPC-B (C26)), EC 2.-.-.-
   mannosylinositol phosphorylceramide B (C26) [Golgi] + 1-phosphatidyl-1D-myo-inositol (1-18:1, 2-18:1) [Golgi membrane] → inositol phosphomannosylinositol phosphoceramide B (C26) [Golgi] + diglyceride (1-18:1, 2-18:1) [Golgi membrane]
   Genes: IPT1
   Evidence: PMID 18296751, 9368028

96. IPC synthase (PI (1-16:1, 2-16:1) ceramide-2 (C26)), EC 2.-.-.-
   ceramide-2 (C26) [Golgi] + 1-phosphatidyl-1D-myo-inositol (1-16:1, 2-16:1) [Golgi membrane] → inositol-P-ceramide B (C26) [Golgi] + diglyceride (1-16:1, 2-16:1) [Golgi membrane]
   Genes: KEI1 and AUR1
   Evidence: PMID 18296751, 9092515

97. IPC synthase (PI (1-18:0, 2-16:1) ceramide-2 (C26)), EC 2.-.-.-
   ceramide-2 (C26) [Golgi] + 1-phosphatidyl-1D-myo-inositol (1-18:0, 2-16:1) [Golgi membrane] → inositol-P-ceramide B (C26) [Golgi] + diglyceride (1-18:0, 2-16:1) [Golgi membrane]
   Genes: KEI1 and AUR1
   Evidence: PMID 18296751, 9092515

98. IPC synthase (PI (1-18:1, 2-16:1) ceramide-2 (C26)), EC 2.-.-.-
   ceramide-2 (C26) [Golgi] + 1-phosphatidyl-1D-myo-inositol (1-18:1, 2-16:1) [Golgi membrane] → inositol-P-ceramide B (C26) [Golgi] + diglyceride (1-18:1, 2-16:1) [Golgi membrane]
   Genes: KEI1 and AUR1
   Evidence: PMID 18296751, 9092515

99. IPC synthase (PI (1-16:0, 2-18:1) ceramide-2 (C26)), EC 2.-.-.-
   ceramide-2 (C26) [Golgi] + 1-phosphatidyl-1D-myo-inositol (1-16:0, 2-18:1) [Golgi membrane] → inositol-P-ceramide B (C26) [Golgi] + diglyceride (1-16:0, 2-18:1) [Golgi membrane]
   Genes: KEI1 and AUR1
   Evidence: PMID 18296751, 9092515

100. IPC synthase (PI (1-16:1, 2-18:1) ceramide-2 (C26)), EC 2.-.-.-
   ceramide-2 (C26) [Golgi] + 1-phosphatidyl-1D-myo-inositol (1-16:1, 2-18:1) [Golgi membrane] → inositol-P-ceramide B (C26) [Golgi] + diglyceride (1-16:1, 2-18:1) [Golgi membrane]
   Genes: KEI1 and AUR1
   Evidence: PMID 18296751, 9092515

101. IPC synthase (PI (1-18:0, 2-18:1) ceramide-2 (C26)), EC 2.-.-.-
   ceramide-2 (C26) [Golgi] + 1-phosphatidyl-1D-myo-inositol (1-18:0, 2-18:1) [Golgi membrane] → inositol-P-ceramide B (C26) [Golgi] + diglyceride (1-18:0, 2-18:1) [Golgi membrane]
   Genes: KEI1 and AUR1
   Evidence: PMID 18296751, 9092515

102. IPC synthase (PI (1-18:1, 2-18:1) ceramide-2 (C26)), EC 2.-.-.-
   ceramide-2 (C26) [Golgi] + 1-phosphatidyl-1D-myo-inositol (1-18:1, 2-18:1) [Golgi membrane] → inositol-P-ceramide B (C26) [Golgi] + diglyceride (1-18:1, 2-18:1) [Golgi membrane]
   Genes: KEI1 and AUR1
   Evidence: PMID 18296751, 9092515

103. IPC synthase (PI (1-16:0, 2-16:1) ceramide-3 (C24)), EC 2.-.-.-
   ceramide-3 (C24) [Golgi] + 1-phosphatidyl-1D-myo-inositol (1-16:0, 2-16:1) [Golgi membrane] → inositol-P-ceramide C (C24) [Golgi] + diglyceride (1-16:0, 2-16:1) [Golgi membrane]
   Genes: KEI1 and AUR1
   Evidence: PMID 18296751, 9092515

104. MIPC synthase, EC 2.-.-.-, 2.4.-.-
   GDP-alpha-D-mannose + inositol-P-ceramide C (C24) → GDP + H+ + mannosylinositol phosphorylceramide C (C24)  (Golgi)
   Genes: (CSG2 and CSH1) or (CSG2 and SUR1)
   Evidence: PMID 12954640, 18296751
   Note: model.S(604,603) curated (PR #222)

105. inositolphosphotransferase (PI (1-16:0, 2-16:1) MIPC-C (C24)), EC 2.-.-.-
   mannosylinositol phosphorylceramide C (C24) [Golgi] + 1-phosphatidyl-1D-myo-inositol (1-16:0, 2-16:1) [Golgi membrane] → inositol phosphomannosylinositol phosphoceramide C (C24) [Golgi] + diglyceride (1-16:0, 2-16:1) [Golgi membrane]
   Genes: IPT1
   Evidence: PMID 18296751, 9368028

106. inositolphosphotransferase (PI (1-16:1, 2-16:1) MIPC-C (C24)), EC 2.-.-.-
   mannosylinositol phosphorylceramide C (C24) [Golgi] + 1-phosphatidyl-1D-myo-inositol (1-16:1, 2-16:1) [Golgi membrane] → inositol phosphomannosylinositol phosphoceramide C (C24) [Golgi] + diglyceride (1-16:1, 2-16:1) [Golgi membrane]
   Genes: IPT1
   Evidence: PMID 18296751, 9368028

107. inositolphosphotransferase (PI (1-18:0, 2-16:1) MIPC-C (C24)), EC 2.-.-.-
   mannosylinositol phosphorylceramide C (C24) [Golgi] + 1-phosphatidyl-1D-myo-inositol (1-18:0, 2-16:1) [Golgi membrane] → inositol phosphomannosylinositol phosphoceramide C (C24) [Golgi] + diglyceride (1-18:0, 2-16:1) [Golgi membrane]
   Genes: IPT1
   Evidence: PMID 18296751, 9368028

108. inositolphosphotransferase (PI (1-18:1, 2-16:1) MIPC-C (C24)), EC 2.-.-.-
   mannosylinositol phosphorylceramide C (C24) [Golgi] + 1-phosphatidyl-1D-myo-inositol (1-18:1, 2-16:1) [Golgi membrane] → inositol phosphomannosylinositol phosphoceramide C (C24) [Golgi] + diglyceride (1-18:1, 2-16:1) [Golgi membrane]
   Genes: IPT1
   Evidence: PMID 18296751, 9368028

109. inositolphosphotransferase (PI (1-16:0, 2-18:1) MIPC-C (C24)), EC 2.-.-.-
   mannosylinositol phosphorylceramide C (C24) [Golgi] + 1-phosphatidyl-1D-myo-inositol (1-16:0, 2-18:1) [Golgi membrane] → inositol phosphomannosylinositol phosphoceramide C (C24) [Golgi] + diglyceride (1-16:0, 2-18:1) [Golgi membrane]
   Genes: IPT1
   Evidence: PMID 18296751, 9368028

110. inositolphosphotransferase (PI (1-16:1, 2-18:1) MIPC-C (C24)), EC 2.-.-.-
   mannosylinositol phosphorylceramide C (C24) [Golgi] + 1-phosphatidyl-1D-myo-inositol (1-16:1, 2-18:1) [Golgi membrane] → inositol phosphomannosylinositol phosphoceramide C (C24) [Golgi] + diglyceride (1-16:1, 2-18:1) [Golgi membrane]
   Genes: IPT1
   Evidence: PMID 18296751, 9368028

111. inositolphosphotransferase (PI (1-18:0, 2-18:1) MIPC-C (C24)), EC 2.-.-.-
   mannosylinositol phosphorylceramide C (C24) [Golgi] + 1-phosphatidyl-1D-myo-inositol (1-18:0, 2-18:1) [Golgi membrane] → inositol phosphomannosylinositol phosphoceramide C (C24) [Golgi] + diglyceride (1-18:0, 2-18:1) [Golgi membrane]
   Genes: IPT1
   Evidence: PMID 18296751, 9368028

112. inositolphosphotransferase (PI (1-18:1, 2-18:1) MIPC-C (C24)), EC 2.-.-.-
   mannosylinositol phosphorylceramide C (C24) [Golgi] + 1-phosphatidyl-1D-myo-inositol (1-18:1, 2-18:1) [Golgi membrane] → inositol phosphomannosylinositol phosphoceramide C (C24) [Golgi] + diglyceride (1-18:1, 2-18:1) [Golgi membrane]
   Genes: IPT1
   Evidence: PMID 18296751, 9368028

113. IPC synthase (PI (1-16:1, 2-16:1) ceramide-3 (C24)), EC 2.-.-.-
   ceramide-3 (C24) [Golgi] + 1-phosphatidyl-1D-myo-inositol (1-16:1, 2-16:1) [Golgi membrane] → inositol-P-ceramide C (C24) [Golgi] + diglyceride (1-16:1, 2-16:1) [Golgi membrane]
   Genes: KEI1 and AUR1
   Evidence: PMID 18296751, 9092515

114. IPC synthase (PI (1-18:0, 2-16:1) ceramide-3 (C24)), EC 2.-.-.-
   ceramide-3 (C24) [Golgi] + 1-phosphatidyl-1D-myo-inositol (1-18:0, 2-16:1) [Golgi membrane] → inositol-P-ceramide C (C24) [Golgi] + diglyceride (1-18:0, 2-16:1) [Golgi membrane]
   Genes: KEI1 and AUR1
   Evidence: PMID 18296751, 9092515

115. IPC synthase (PI (1-18:1, 2-16:1) ceramide-3 (C24)), EC 2.-.-.-
   ceramide-3 (C24) [Golgi] + 1-phosphatidyl-1D-myo-inositol (1-18:1, 2-16:1) [Golgi membrane] → inositol-P-ceramide C (C24) [Golgi] + diglyceride (1-18:1, 2-16:1) [Golgi membrane]
   Genes: KEI1 and AUR1
   Evidence: PMID 18296751, 9092515

116. IPC synthase (PI (1-16:0, 2-18:1) ceramide-3 (C24)), EC 2.-.-.-
   ceramide-3 (C24) [Golgi] + 1-phosphatidyl-1D-myo-inositol (1-16:0, 2-18:1) [Golgi membrane] → inositol-P-ceramide C (C24) [Golgi] + diglyceride (1-16:0, 2-18:1) [Golgi membrane]
   Genes: KEI1 and AUR1
   Evidence: PMID 18296751, 9092515

117. IPC synthase (PI (1-16:1, 2-18:1) ceramide-3 (C24)), EC 2.-.-.-
   ceramide-3 (C24) [Golgi] + 1-phosphatidyl-1D-myo-inositol (1-16:1, 2-18:1) [Golgi membrane] → inositol-P-ceramide C (C24) [Golgi] + diglyceride (1-16:1, 2-18:1) [Golgi membrane]
   Genes: KEI1 and AUR1
   Evidence: PMID 18296751, 9092515

118. IPC synthase (PI (1-18:0, 2-18:1) ceramide-3 (C24)), EC 2.-.-.-
   ceramide-3 (C24) [Golgi] + 1-phosphatidyl-1D-myo-inositol (1-18:0, 2-18:1) [Golgi membrane] → inositol-P-ceramide C (C24) [Golgi] + diglyceride (1-18:0, 2-18:1) [Golgi membrane]
   Genes: KEI1 and AUR1
   Evidence: PMID 18296751, 9092515

119. IPC synthase (PI (1-18:1, 2-18:1) ceramide-3 (C24)), EC 2.-.-.-
   ceramide-3 (C24) [Golgi] + 1-phosphatidyl-1D-myo-inositol (1-18:1, 2-18:1) [Golgi membrane] → inositol-P-ceramide C (C24) [Golgi] + diglyceride (1-18:1, 2-18:1) [Golgi membrane]
   Genes: KEI1 and AUR1
   Evidence: PMID 18296751, 9092515

120. IPC synthase (PI (1-16:0, 2-16:1) ceramide-3 (C26)), EC 2.-.-.-
   ceramide-3 (C26) [Golgi] + 1-phosphatidyl-1D-myo-inositol (1-16:0, 2-16:1) [Golgi membrane] → inositol-P-ceramide C (C26) [Golgi] + diglyceride (1-16:0, 2-16:1) [Golgi membrane]
   Genes: KEI1 and AUR1
   Evidence: PMID 18296751, 9092515

121. MIPC synthase, EC 2.-.-.-, 2.4.-.-
   GDP-alpha-D-mannose + inositol-P-ceramide C (C26) → GDP + H+ + mannosylinositol phosphorylceramide C (C26)  (Golgi)
   Genes: (CSG2 and CSH1) or (CSG2 and SUR1)
   Evidence: PMID 12954640, 18296751
   Note: model.S(604,604) curated (PR #222)

122. inositolphosphotransferase (PI (1-16:0, 2-16:1) MIPC-C (C26)), EC 2.-.-.-
   mannosylinositol phosphorylceramide C (C26) [Golgi] + 1-phosphatidyl-1D-myo-inositol (1-16:0, 2-16:1) [Golgi membrane] → inositol phosphomannosylinositol phosphoceramide C (C26) [Golgi] + diglyceride (1-16:0, 2-16:1) [Golgi membrane]
   Genes: IPT1
   Evidence: PMID 18296751, 9368028

123. inositolphosphotransferase (PI (1-16:1, 2-16:1) MIPC-C (C26)), EC 2.-.-.-
   mannosylinositol phosphorylceramide C (C26) [Golgi] + 1-phosphatidyl-1D-myo-inositol (1-16:1, 2-16:1) [Golgi membrane] → inositol phosphomannosylinositol phosphoceramide C (C26) [Golgi] + diglyceride (1-16:1, 2-16:1) [Golgi membrane]
   Genes: IPT1
   Evidence: PMID 18296751, 9368028

124. inositolphosphotransferase (PI (1-18:0, 2-16:1) MIPC-C (C26)), EC 2.-.-.-
   mannosylinositol phosphorylceramide C (C26) [Golgi] + 1-phosphatidyl-1D-myo-inositol (1-18:0, 2-16:1) [Golgi membrane] → inositol phosphomannosylinositol phosphoceramide C (C26) [Golgi] + diglyceride (1-18:0, 2-16:1) [Golgi membrane]
   Genes: IPT1
   Evidence: PMID 18296751, 9368028

125. inositolphosphotransferase (PI (1-18:1, 2-16:1) MIPC-C (C26)), EC 2.-.-.-
   mannosylinositol phosphorylceramide C (C26) [Golgi] + 1-phosphatidyl-1D-myo-inositol (1-18:1, 2-16:1) [Golgi membrane] → inositol phosphomannosylinositol phosphoceramide C (C26) [Golgi] + diglyceride (1-18:1, 2-16:1) [Golgi membrane]
   Genes: IPT1
   Evidence: PMID 18296751, 9368028

126. inositolphosphotransferase (PI (1-16:0, 2-18:1) MIPC-C (C26)), EC 2.-.-.-
   mannosylinositol phosphorylceramide C (C26) [Golgi] + 1-phosphatidyl-1D-myo-inositol (1-16:0, 2-18:1) [Golgi membrane] → inositol phosphomannosylinositol phosphoceramide C (C26) [Golgi] + diglyceride (1-16:0, 2-18:1) [Golgi membrane]
   Genes: IPT1
   Evidence: PMID 18296751, 9368028

127. inositolphosphotransferase (PI (1-16:1, 2-18:1) MIPC-C (C26)), EC 2.-.-.-
   mannosylinositol phosphorylceramide C (C26) [Golgi] + 1-phosphatidyl-1D-myo-inositol (1-16:1, 2-18:1) [Golgi membrane] → inositol phosphomannosylinositol phosphoceramide C (C26) [Golgi] + diglyceride (1-16:1, 2-18:1) [Golgi membrane]
   Genes: IPT1
   Evidence: PMID 18296751, 9368028

128. inositolphosphotransferase (PI (1-18:0, 2-18:1) MIPC-C (C26)), EC 2.-.-.-
   mannosylinositol phosphorylceramide C (C26) [Golgi] + 1-phosphatidyl-1D-myo-inositol (1-18:0, 2-18:1) [Golgi membrane] → inositol phosphomannosylinositol phosphoceramide C (C26) [Golgi] + diglyceride (1-18:0, 2-18:1) [Golgi membrane]
   Genes: IPT1
   Evidence: PMID 18296751, 9368028

129. inositolphosphotransferase (PI (1-18:1, 2-18:1) MIPC-C (C26)), EC 2.-.-.-
   mannosylinositol phosphorylceramide C (C26) [Golgi] + 1-phosphatidyl-1D-myo-inositol (1-18:1, 2-18:1) [Golgi membrane] → inositol phosphomannosylinositol phosphoceramide C (C26) [Golgi] + diglyceride (1-18:1, 2-18:1) [Golgi membrane]
   Genes: IPT1
   Evidence: PMID 18296751, 9368028

130. IPC synthase (PI (1-16:1, 2-16:1) ceramide-3 (C26)), EC 2.-.-.-
   ceramide-3 (C26) [Golgi] + 1-phosphatidyl-1D-myo-inositol (1-16:1, 2-16:1) [Golgi membrane] → inositol-P-ceramide C (C26) [Golgi] + diglyceride (1-16:1, 2-16:1) [Golgi membrane]
   Genes: KEI1 and AUR1
   Evidence: PMID 18296751, 9092515

131. IPC synthase (PI (1-18:0, 2-16:1) ceramide-3 (C26)), EC 2.-.-.-
   ceramide-3 (C26) [Golgi] + 1-phosphatidyl-1D-myo-inositol (1-18:0, 2-16:1) [Golgi membrane] → inositol-P-ceramide C (C26) [Golgi] + diglyceride (1-18:0, 2-16:1) [Golgi membrane]
   Genes: KEI1 and AUR1
   Evidence: PMID 18296751, 9092515

132. IPC synthase (PI (1-18:1, 2-16:1) ceramide-3 (C26)), EC 2.-.-.-
   ceramide-3 (C26) [Golgi] + 1-phosphatidyl-1D-myo-inositol (1-18:1, 2-16:1) [Golgi membrane] → inositol-P-ceramide C (C26) [Golgi] + diglyceride (1-18:1, 2-16:1) [Golgi membrane]
   Genes: KEI1 and AUR1
   Evidence: PMID 18296751, 9092515

133. IPC synthase (PI (1-16:0, 2-18:1) ceramide-3 (C26)), EC 2.-.-.-
   ceramide-3 (C26) [Golgi] + 1-phosphatidyl-1D-myo-inositol (1-16:0, 2-18:1) [Golgi membrane] → inositol-P-ceramide C (C26) [Golgi] + diglyceride (1-16:0, 2-18:1) [Golgi membrane]
   Genes: KEI1 and AUR1
   Evidence: PMID 18296751, 9092515

134. IPC synthase (PI (1-16:1, 2-18:1) ceramide-3 (C26)), EC 2.-.-.-
   ceramide-3 (C26) [Golgi] + 1-phosphatidyl-1D-myo-inositol (1-16:1, 2-18:1) [Golgi membrane] → inositol-P-ceramide C (C26) [Golgi] + diglyceride (1-16:1, 2-18:1) [Golgi membrane]
   Genes: KEI1 and AUR1
   Evidence: PMID 18296751, 9092515

135. IPC synthase (PI (1-18:0, 2-18:1) ceramide-3 (C26)), EC 2.-.-.-
   ceramide-3 (C26) [Golgi] + 1-phosphatidyl-1D-myo-inositol (1-18:0, 2-18:1) [Golgi membrane] → inositol-P-ceramide C (C26) [Golgi] + diglyceride (1-18:0, 2-18:1) [Golgi membrane]
   Genes: KEI1 and AUR1
   Evidence: PMID 18296751, 9092515

136. IPC synthase (PI (1-18:1, 2-18:1) ceramide-3 (C26)), EC 2.-.-.-
   ceramide-3 (C26) [Golgi] + 1-phosphatidyl-1D-myo-inositol (1-18:1, 2-18:1) [Golgi membrane] → inositol-P-ceramide C (C26) [Golgi] + diglyceride (1-18:1, 2-18:1) [Golgi membrane]
   Genes: KEI1 and AUR1
   Evidence: PMID 18296751, 9092515

137. IPC synthase (PI (1-16:0, 2-16:1) ceramide-4 (C24)), EC 2.-.-.-
   ceramide-4 (C24) [Golgi] + 1-phosphatidyl-1D-myo-inositol (1-16:0, 2-16:1) [Golgi membrane] → inositol-P-ceramide D (C24) [Golgi] + diglyceride (1-16:0, 2-16:1) [Golgi membrane]
   Genes: KEI1 and AUR1
   Evidence: PMID 18296751, 9092515

138. MIPC synthase, EC 2.-.-.-, 2.4.-.-
   GDP-alpha-D-mannose + inositol-P-ceramide D (C24) → GDP + H+ + mannosylinositol phosphorylceramide D (C24)  (Golgi)
   Genes: (CSG2 and CSH1) or (CSG2 and SUR1)
   Evidence: PMID 12954640, 18296751
   Note: model.S(604,605) curated (PR #222)

139. inositolphosphotransferase (PI (1-16:0, 2-16:1) MIPC-D (C24)), EC 2.-.-.-
   mannosylinositol phosphorylceramide D (C24) [Golgi] + 1-phosphatidyl-1D-myo-inositol (1-16:0, 2-16:1) [Golgi membrane] → inositol phosphomannosylinositol phosphoceramide D (C24) [Golgi] + diglyceride (1-16:0, 2-16:1) [Golgi membrane]
   Genes: IPT1
   Evidence: PMID 18296751, 9368028

140. inositolphosphotransferase (PI (1-16:1, 2-16:1) MIPC-D (C24)), EC 2.-.-.-
   mannosylinositol phosphorylceramide D (C24) [Golgi] + 1-phosphatidyl-1D-myo-inositol (1-16:1, 2-16:1) [Golgi membrane] → inositol phosphomannosylinositol phosphoceramide D (C24) [Golgi] + diglyceride (1-16:1, 2-16:1) [Golgi membrane]
   Genes: IPT1
   Evidence: PMID 18296751, 9368028

141. inositolphosphotransferase (PI (1-18:0, 2-16:1) MIPC-D (C24)), EC 2.-.-.-
   mannosylinositol phosphorylceramide D (C24) [Golgi] + 1-phosphatidyl-1D-myo-inositol (1-18:0, 2-16:1) [Golgi membrane] → inositol phosphomannosylinositol phosphoceramide D (C24) [Golgi] + diglyceride (1-18:0, 2-16:1) [Golgi membrane]
   Genes: IPT1
   Evidence: PMID 18296751, 9368028

142. inositolphosphotransferase (PI (1-18:1, 2-16:1) MIPC-D (C24)), EC 2.-.-.-
   mannosylinositol phosphorylceramide D (C24) [Golgi] + 1-phosphatidyl-1D-myo-inositol (1-18:1, 2-16:1) [Golgi membrane] → inositol phosphomannosylinositol phosphoceramide D (C24) [Golgi] + diglyceride (1-18:1, 2-16:1) [Golgi membrane]
   Genes: IPT1
   Evidence: PMID 18296751, 9368028

143. inositolphosphotransferase (PI (1-16:0, 2-18:1) MIPC-D (C24)), EC 2.-.-.-
   mannosylinositol phosphorylceramide D (C24) [Golgi] + 1-phosphatidyl-1D-myo-inositol (1-16:0, 2-18:1) [Golgi membrane] → inositol phosphomannosylinositol phosphoceramide D (C24) [Golgi] + diglyceride (1-16:0, 2-18:1) [Golgi membrane]
   Genes: IPT1
   Evidence: PMID 18296751, 9368028

144. inositolphosphotransferase (PI (1-16:1, 2-18:1) MIPC-D (C24)), EC 2.-.-.-
   mannosylinositol phosphorylceramide D (C24) [Golgi] + 1-phosphatidyl-1D-myo-inositol (1-16:1, 2-18:1) [Golgi membrane] → inositol phosphomannosylinositol phosphoceramide D (C24) [Golgi] + diglyceride (1-16:1, 2-18:1) [Golgi membrane]
   Genes: IPT1
   Evidence: PMID 18296751, 9368028

145. inositolphosphotransferase (PI (1-18:0, 2-18:1) MIPC-D (C24)), EC 2.-.-.-
   mannosylinositol phosphorylceramide D (C24) [Golgi] + 1-phosphatidyl-1D-myo-inositol (1-18:0, 2-18:1) [Golgi membrane] → inositol phosphomannosylinositol phosphoceramide D (C24) [Golgi] + diglyceride (1-18:0, 2-18:1) [Golgi membrane]
   Genes: IPT1
   Evidence: PMID 18296751, 9368028

146. inositolphosphotransferase (PI (1-18:1, 2-18:1) MIPC-D (C24)), EC 2.-.-.-
   mannosylinositol phosphorylceramide D (C24) [Golgi] + 1-phosphatidyl-1D-myo-inositol (1-18:1, 2-18:1) [Golgi membrane] → inositol phosphomannosylinositol phosphoceramide D (C24) [Golgi] + diglyceride (1-18:1, 2-18:1) [Golgi membrane]
   Genes: IPT1
   Evidence: PMID 18296751, 9368028

147. IPC synthase (PI (1-16:1, 2-16:1) ceramide-4 (C24)), EC 2.-.-.-
   ceramide-4 (C24) [Golgi] + 1-phosphatidyl-1D-myo-inositol (1-16:1, 2-16:1) [Golgi membrane] → inositol-P-ceramide D (C24) [Golgi] + diglyceride (1-16:1, 2-16:1) [Golgi membrane]
   Genes: KEI1 and AUR1
   Evidence: PMID 18296751, 9092515

148. IPC synthase (PI (1-18:0, 2-16:1) ceramide-4 (C24)), EC 2.-.-.-
   ceramide-4 (C24) [Golgi] + 1-phosphatidyl-1D-myo-inositol (1-18:0, 2-16:1) [Golgi membrane] → inositol-P-ceramide D (C24) [Golgi] + diglyceride (1-18:0, 2-16:1) [Golgi membrane]
   Genes: KEI1 and AUR1
   Evidence: PMID 18296751, 9092515

149. IPC synthase (PI (1-18:1, 2-16:1) ceramide-4 (C24)), EC 2.-.-.-
   ceramide-4 (C24) [Golgi] + 1-phosphatidyl-1D-myo-inositol (1-18:1, 2-16:1) [Golgi membrane] → inositol-P-ceramide D (C24) [Golgi] + diglyceride (1-18:1, 2-16:1) [Golgi membrane]
   Genes: KEI1 and AUR1
   Evidence: PMID 18296751, 9092515

150. IPC synthase (PI (1-16:0, 2-18:1) ceramide-4 (C24)), EC 2.-.-.-
   ceramide-4 (C24) [Golgi] + 1-phosphatidyl-1D-myo-inositol (1-16:0, 2-18:1) [Golgi membrane] → inositol-P-ceramide D (C24) [Golgi] + diglyceride (1-16:0, 2-18:1) [Golgi membrane]
   Genes: KEI1 and AUR1
   Evidence: PMID 18296751, 9092515

151. IPC synthase (PI (1-16:1, 2-18:1) ceramide-4 (C24)), EC 2.-.-.-
   ceramide-4 (C24) [Golgi] + 1-phosphatidyl-1D-myo-inositol (1-16:1, 2-18:1) [Golgi membrane] → inositol-P-ceramide D (C24) [Golgi] + diglyceride (1-16:1, 2-18:1) [Golgi membrane]
   Genes: KEI1 and AUR1
   Evidence: PMID 18296751, 9092515

152. IPC synthase (PI (1-18:0, 2-18:1) ceramide-4 (C24)), EC 2.-.-.-
   ceramide-4 (C24) [Golgi] + 1-phosphatidyl-1D-myo-inositol (1-18:0, 2-18:1) [Golgi membrane] → inositol-P-ceramide D (C24) [Golgi] + diglyceride (1-18:0, 2-18:1) [Golgi membrane]
   Genes: KEI1 and AUR1
   Evidence: PMID 18296751, 9092515

153. IPC synthase (PI (1-18:1, 2-18:1) ceramide-4 (C24)), EC 2.-.-.-
   ceramide-4 (C24) [Golgi] + 1-phosphatidyl-1D-myo-inositol (1-18:1, 2-18:1) [Golgi membrane] → inositol-P-ceramide D (C24) [Golgi] + diglyceride (1-18:1, 2-18:1) [Golgi membrane]
   Genes: KEI1 and AUR1
   Evidence: PMID 18296751, 9092515

154. IPC synthase (PI (1-16:0, 2-16:1) ceramide-4 (C26)), EC 2.-.-.-
   ceramide-4 (C26) [Golgi] + 1-phosphatidyl-1D-myo-inositol (1-16:0, 2-16:1) [Golgi membrane] → inositol-P-ceramide D (C26) [Golgi] + diglyceride (1-16:0, 2-16:1) [Golgi membrane]
   Genes: KEI1 and AUR1
   Evidence: PMID 18296751, 9092515

155. MIPC synthase, EC 2.-.-.-, 2.4.-.-
   GDP-alpha-D-mannose + inositol-P-ceramide D (C26) → GDP + H+ + mannosylinositol phosphorylceramide D (C26)  (Golgi)
   Genes: (CSG2 and CSH1) or (CSG2 and SUR1)
   Evidence: PMID 12954640, 18296751
   Note: model.S(604,606) curated (PR #222)

156. inositolphosphotransferase (PI (1-16:0, 2-16:1) MIPC-D (C26)), EC 2.-.-.-
   mannosylinositol phosphorylceramide D (C26) [Golgi] + 1-phosphatidyl-1D-myo-inositol (1-16:0, 2-16:1) [Golgi membrane] → inositol phosphomannosylinositol phosphoceramide D (C26) [Golgi] + diglyceride (1-16:0, 2-16:1) [Golgi membrane]
   Genes: IPT1
   Evidence: PMID 18296751, 9368028

157. inositolphosphotransferase (PI (1-16:1, 2-16:1) MIPC-D (C26)), EC 2.-.-.-
   mannosylinositol phosphorylceramide D (C26) [Golgi] + 1-phosphatidyl-1D-myo-inositol (1-16:1, 2-16:1) [Golgi membrane] → inositol phosphomannosylinositol phosphoceramide D (C26) [Golgi] + diglyceride (1-16:1, 2-16:1) [Golgi membrane]
   Genes: IPT1
   Evidence: PMID 18296751, 9368028

158. inositolphosphotransferase (PI (1-18:0, 2-16:1) MIPC-D (C26)), EC 2.-.-.-
   mannosylinositol phosphorylceramide D (C26) [Golgi] + 1-phosphatidyl-1D-myo-inositol (1-18:0, 2-16:1) [Golgi membrane] → inositol phosphomannosylinositol phosphoceramide D (C26) [Golgi] + diglyceride (1-18:0, 2-16:1) [Golgi membrane]
   Genes: IPT1
   Evidence: PMID 18296751, 9368028

159. inositolphosphotransferase (PI (1-18:1, 2-16:1) MIPC-D (C26)), EC 2.-.-.-
   mannosylinositol phosphorylceramide D (C26) [Golgi] + 1-phosphatidyl-1D-myo-inositol (1-18:1, 2-16:1) [Golgi membrane] → inositol phosphomannosylinositol phosphoceramide D (C26) [Golgi] + diglyceride (1-18:1, 2-16:1) [Golgi membrane]
   Genes: IPT1
   Evidence: PMID 18296751, 9368028

160. inositolphosphotransferase (PI (1-16:0, 2-18:1) MIPC-D (C26)), EC 2.-.-.-
   mannosylinositol phosphorylceramide D (C26) [Golgi] + 1-phosphatidyl-1D-myo-inositol (1-16:0, 2-18:1) [Golgi membrane] → inositol phosphomannosylinositol phosphoceramide D (C26) [Golgi] + diglyceride (1-16:0, 2-18:1) [Golgi membrane]
   Genes: IPT1
   Evidence: PMID 18296751, 9368028

161. inositolphosphotransferase (PI (1-16:1, 2-18:1) MIPC-D (C26)), EC 2.-.-.-
   mannosylinositol phosphorylceramide D (C26) [Golgi] + 1-phosphatidyl-1D-myo-inositol (1-16:1, 2-18:1) [Golgi membrane] → inositol phosphomannosylinositol phosphoceramide D (C26) [Golgi] + diglyceride (1-16:1, 2-18:1) [Golgi membrane]
   Genes: IPT1
   Evidence: PMID 18296751, 9368028

162. inositolphosphotransferase (PI (1-18:0, 2-18:1) MIPC-D (C26)), EC 2.-.-.-
   mannosylinositol phosphorylceramide D (C26) [Golgi] + 1-phosphatidyl-1D-myo-inositol (1-18:0, 2-18:1) [Golgi membrane] → inositol phosphomannosylinositol phosphoceramide D (C26) [Golgi] + diglyceride (1-18:0, 2-18:1) [Golgi membrane]
   Genes: IPT1
   Evidence: PMID 18296751, 9368028

163. inositolphosphotransferase (PI (1-18:1, 2-18:1) MIPC-D (C26)), EC 2.-.-.-
   mannosylinositol phosphorylceramide D (C26) [Golgi] + 1-phosphatidyl-1D-myo-inositol (1-18:1, 2-18:1) [Golgi membrane] → inositol phosphomannosylinositol phosphoceramide D (C26) [Golgi] + diglyceride (1-18:1, 2-18:1) [Golgi membrane]
   Genes: IPT1
   Evidence: PMID 18296751, 9368028

164. IPC synthase (PI (1-16:1, 2-16:1) ceramide-4 (C26)), EC 2.-.-.-
   ceramide-4 (C26) [Golgi] + 1-phosphatidyl-1D-myo-inositol (1-16:1, 2-16:1) [Golgi membrane] → inositol-P-ceramide D (C26) [Golgi] + diglyceride (1-16:1, 2-16:1) [Golgi membrane]
   Genes: KEI1 and AUR1
   Evidence: PMID 18296751, 9092515

165. IPC synthase (PI (1-18:0, 2-16:1) ceramide-4 (C26)), EC 2.-.-.-
   ceramide-4 (C26) [Golgi] + 1-phosphatidyl-1D-myo-inositol (1-18:0, 2-16:1) [Golgi membrane] → inositol-P-ceramide D (C26) [Golgi] + diglyceride (1-18:0, 2-16:1) [Golgi membrane]
   Genes: KEI1 and AUR1
   Evidence: PMID 18296751, 9092515

166. IPC synthase (PI (1-18:1, 2-16:1) ceramide-4 (C26)), EC 2.-.-.-
   ceramide-4 (C26) [Golgi] + 1-phosphatidyl-1D-myo-inositol (1-18:1, 2-16:1) [Golgi membrane] → inositol-P-ceramide D (C26) [Golgi] + diglyceride (1-18:1, 2-16:1) [Golgi membrane]
   Genes: KEI1 and AUR1
   Evidence: PMID 18296751, 9092515

167. IPC synthase (PI (1-16:0, 2-18:1) ceramide-4 (C26)), EC 2.-.-.-
   ceramide-4 (C26) [Golgi] + 1-phosphatidyl-1D-myo-inositol (1-16:0, 2-18:1) [Golgi membrane] → inositol-P-ceramide D (C26) [Golgi] + diglyceride (1-16:0, 2-18:1) [Golgi membrane]
   Genes: KEI1 and AUR1
   Evidence: PMID 18296751, 9092515

168. IPC synthase (PI (1-16:1, 2-18:1) ceramide-4 (C26)), EC 2.-.-.-
   ceramide-4 (C26) [Golgi] + 1-phosphatidyl-1D-myo-inositol (1-16:1, 2-18:1) [Golgi membrane] → inositol-P-ceramide D (C26) [Golgi] + diglyceride (1-16:1, 2-18:1) [Golgi membrane]
   Genes: KEI1 and AUR1
   Evidence: PMID 18296751, 9092515

169. IPC synthase (PI (1-18:0, 2-18:1) ceramide-4 (C26)), EC 2.-.-.-
   ceramide-4 (C26) [Golgi] + 1-phosphatidyl-1D-myo-inositol (1-18:0, 2-18:1) [Golgi membrane] → inositol-P-ceramide D (C26) [Golgi] + diglyceride (1-18:0, 2-18:1) [Golgi membrane]
   Genes: KEI1 and AUR1
   Evidence: PMID 18296751, 9092515

170. IPC synthase (PI (1-18:1, 2-18:1) ceramide-4 (C26)), EC 2.-.-.-
   ceramide-4 (C26) [Golgi] + 1-phosphatidyl-1D-myo-inositol (1-18:1, 2-18:1) [Golgi membrane] → inositol-P-ceramide D (C26) [Golgi] + diglyceride (1-18:1, 2-18:1) [Golgi membrane]
   Genes: KEI1 and AUR1
   Evidence: PMID 18296751, 9092515